Mus musculus (SchroederLabWSU/ecMMU1868-TPS): Reactions with no subsystem (part 4 of 6)
Organism: Mus musculus
2067 reactions and 1849 genes.

1164. usage_prot_Q3TLH6
   prot_pool → prot_Q3TLH6  (cytoplasm)
   Genes: Fabp5

1165. usage_prot_Q3TLJ6
   prot_pool → prot_Q3TLJ6  (cytoplasm)
   Genes: Coq3

1166. usage_prot_Q3TLK5
   prot_pool → prot_Q3TLK5  (cytoplasm)
   Genes: Abca4

1167. usage_prot_Q3TMA0
   prot_pool → prot_Q3TMA0  (cytoplasm)
   Genes: Slc16a3

1168. usage_prot_Q3TMR9
   prot_pool → prot_Q3TMR9  (cytoplasm)
   Genes: Slc12a5

1169. usage_prot_Q3TMU4
   prot_pool → prot_Q3TMU4  (cytoplasm)
   Genes: Cndp1

1170. usage_prot_Q3TN26
   prot_pool → prot_Q3TN26  (cytoplasm)
   Genes: Slc27a1

1171. usage_prot_Q3TN75
   prot_pool → prot_Q3TN75  (cytoplasm)
   Genes: Abcb4

1172. usage_prot_Q3TN91
   prot_pool → prot_Q3TN91  (cytoplasm)
   Genes: Abca3

1173. usage_prot_Q3TNA0
   prot_pool → prot_Q3TNA0  (cytoplasm)
   Genes: Cyp4b1

1174. usage_prot_Q3TNJ8
   prot_pool → prot_Q3TNJ8  (cytoplasm)
   Genes: Pik3cb

1175. usage_prot_Q3TNK0
   prot_pool → prot_Q3TNK0  (cytoplasm)
   Genes: Acmsd

1176. usage_prot_Q3TNK3
   prot_pool → prot_Q3TNK3  (cytoplasm)
   Genes: Gpx7

1177. usage_prot_Q3TP30
   prot_pool → prot_Q3TP30  (cytoplasm)
   Genes: Xdh

1178. usage_prot_Q3TP36
   prot_pool → prot_Q3TP36  (cytoplasm)
   Genes: Slc12a2

1179. usage_prot_Q3TP55
   prot_pool → prot_Q3TP55  (cytoplasm)
   Genes: Cyp24a1

1180. usage_prot_Q3TPD9
   prot_pool → prot_Q3TPD9  (cytoplasm)
   Genes: Maoa

1181. usage_prot_Q3TPM8
   prot_pool → prot_Q3TPM8  (cytoplasm)
   Genes: B4galt6

1182. usage_prot_Q3TPP2
   prot_pool → prot_Q3TPP2  (cytoplasm)
   Genes: Ctps1

1183. usage_prot_Q3TPV0
   prot_pool → prot_Q3TPV0  (cytoplasm)
   Genes: Slc5a7

1184. usage_prot_Q3TQK8
   prot_pool → prot_Q3TQK8  (cytoplasm)
   Genes: Sqle

1185. usage_prot_Q3TQP7
   prot_pool → prot_Q3TQP7  (cytoplasm)
   Genes: Acat1

1186. usage_prot_Q3TRA2
   prot_pool → prot_Q3TRA2  (cytoplasm)
   Genes: Ust

1187. usage_prot_Q3TRY2
   prot_pool → prot_Q3TRY2  (cytoplasm)
   Genes: Slc6a19

1188. usage_prot_Q3TS02
   prot_pool → prot_Q3TS02  (cytoplasm)
   Genes: Acly

1189. usage_prot_Q3TSD4
   prot_pool → prot_Q3TSD4  (cytoplasm)
   Genes: Me2

1190. usage_prot_Q3TTS0
   prot_pool → prot_Q3TTS0  (cytoplasm)
   Genes: Sat2

1191. usage_prot_Q3TUH5
   prot_pool → prot_Q3TUH5  (cytoplasm)
   Genes: Pafah1b1

1192. usage_prot_Q3TVD9
   prot_pool → prot_Q3TVD9  (cytoplasm)
   Genes: Mccc1

1193. usage_prot_Q3TW96
   prot_pool → prot_Q3TW96  (cytoplasm)
   Genes: Uap1l1

1194. usage_prot_Q3TWI5
   prot_pool → prot_Q3TWI5  (cytoplasm)
   Genes: Gsr

1195. usage_prot_Q3TWT5
   prot_pool → prot_Q3TWT5  (cytoplasm)
   Genes: Asah1

1196. usage_prot_Q3TX25
   prot_pool → prot_Q3TX25  (cytoplasm)
   Genes: Aldh3b1

1197. usage_prot_Q3TXF9
   prot_pool → prot_Q3TXF9  (cytoplasm)
   Genes: Atp1a1

1198. usage_prot_Q3TXR9
   prot_pool → prot_Q3TXR9  (cytoplasm)
   Genes: Hexb

1199. usage_prot_Q3TXV9
   prot_pool → prot_Q3TXV9  (cytoplasm)
   Genes: Galnt10

1200. usage_prot_Q3TY45
   prot_pool → prot_Q3TY45  (cytoplasm)
   Genes: Slc5a6

1201. usage_prot_Q3TYJ1
   prot_pool → prot_Q3TYJ1  (cytoplasm)
   Genes: Slc18a3

1202. usage_prot_Q3TYS9
   prot_pool → prot_Q3TYS9  (cytoplasm)
   Genes: Oplah

1203. usage_prot_Q3TZ45
   prot_pool → prot_Q3TZ45  (cytoplasm)
   Genes: Acss1

1204. usage_prot_Q3TZ78
   prot_pool → prot_Q3TZ78  (cytoplasm)
   Genes: Lct

1205. usage_prot_Q3U047
   prot_pool → prot_Q3U047  (cytoplasm)
   Genes: Pigt

1206. usage_prot_Q3U0P5
   prot_pool → prot_Q3U0P5  (cytoplasm)
   Genes: Entpd6

1207. usage_prot_Q3U129
   prot_pool → prot_Q3U129  (cytoplasm)
   Genes: Qtgal

1208. usage_prot_Q3U1J0
   prot_pool → prot_Q3U1J0  (cytoplasm)
   Genes: Slc38a5

1209. usage_prot_Q3U3I1
   prot_pool → prot_Q3U3I1  (cytoplasm)
   Genes: Ca4

1210. usage_prot_Q3U4P6
   prot_pool → prot_Q3U4P6  (cytoplasm)
   Genes: Sgpp1

1211. usage_prot_Q3U548
   prot_pool → prot_Q3U548  (cytoplasm)
   Genes: Ugp2

1212. usage_prot_Q3U5Q7
   prot_pool → prot_Q3U5Q7  (cytoplasm)
   Genes: Cmpk2

1213. usage_prot_Q3U5U0
   prot_pool → prot_Q3U5U0  (cytoplasm)
   Genes: Lpl

1214. usage_prot_Q3U5U6
   prot_pool → prot_Q3U5U6  (cytoplasm)
   Genes: Hmox1

1215. usage_prot_Q3U643
   prot_pool → prot_Q3U643  (cytoplasm)
   Genes: Pigs

1216. usage_prot_Q3U6K9
   prot_pool → prot_Q3U6K9  (cytoplasm)
   Genes: Psat1

1217. usage_prot_Q3U6W4
   prot_pool → prot_Q3U6W4  (cytoplasm)
   Genes: Hmox2

1218. usage_prot_Q3U7E0
   prot_pool → prot_Q3U7E0  (cytoplasm)
   Genes: Atp6v1g1

1219. usage_prot_Q3U816
   prot_pool → prot_Q3U816  (cytoplasm)
   Genes: Htatip2

1220. usage_prot_Q3U8K7
   prot_pool → prot_Q3U8K7  (cytoplasm)
   Genes: Kmt5b

1221. usage_prot_Q3U926
   prot_pool → prot_Q3U926  (cytoplasm)
   Genes: Ptpmt1

1222. usage_prot_Q3U9G9
   prot_pool → prot_Q3U9G9  (cytoplasm)
   Genes: Lbr

1223. usage_prot_Q3U9N9
   prot_pool → prot_Q3U9N9  (cytoplasm)
   Genes: Slc16a10

1224. usage_prot_Q3UA32
   prot_pool → prot_Q3UA32  (cytoplasm)
   Genes: Galnt2

1225. usage_prot_Q3UAG2
   prot_pool → prot_Q3UAG2  (cytoplasm)
   Genes: Pgd

1226. usage_prot_Q3UDM1
   prot_pool → prot_Q3UDM1  (cytoplasm)
   Genes: Abcc1

1227. usage_prot_Q3UDM3
   prot_pool → prot_Q3UDM3  (cytoplasm)
   Genes: Ptges

1228. usage_prot_Q3UE85
   prot_pool → prot_Q3UE85  (cytoplasm)
   Genes: Slc17a8

1229. usage_prot_Q3UEE8
   prot_pool → prot_Q3UEE8  (cytoplasm)
   Genes: Hao1

1230. usage_prot_Q3UEI8
   prot_pool → prot_Q3UEI8  (cytoplasm)
   Genes: Ugt2b35

1231. usage_prot_Q3UEJ8
   prot_pool → prot_Q3UEJ8  (cytoplasm)
   Genes: Pipox

1232. usage_prot_Q3UEK0
   prot_pool → prot_Q3UEK0  (cytoplasm)
   Genes: Vnn1

1233. usage_prot_Q3UEK4
   prot_pool → prot_Q3UEK4  (cytoplasm)
   Genes: Upb1

1234. usage_prot_Q3UEL5
   prot_pool → prot_Q3UEL5  (cytoplasm)
   Genes: Uroc1

1235. usage_prot_Q3UEN8
   prot_pool → prot_Q3UEN8  (cytoplasm)
   Genes: Cyp3a11

1236. usage_prot_Q3UEQ9
   prot_pool → prot_Q3UEQ9  (cytoplasm)
   Genes: Aass

1237. usage_prot_Q3UFR4
   prot_pool → prot_Q3UFR4  (cytoplasm)
   Genes: Slc1a5

1238. usage_prot_Q3UG45
   prot_pool → prot_Q3UG45  (cytoplasm)
   Genes: Slc7a5

1239. usage_prot_Q3UGA8
   prot_pool → prot_Q3UGA8  (cytoplasm)
   Genes: Ppat

1240. usage_prot_Q3UGL8
   prot_pool → prot_Q3UGL8  (cytoplasm)
   Genes: Nudt12

1241. usage_prot_Q3UHB1
   prot_pool → prot_Q3UHB1  (cytoplasm)
   Genes: Nt5dc3

1242. usage_prot_Q3UHN9
   prot_pool → prot_Q3UHN9  (cytoplasm)
   Genes: Ndst1

1243. usage_prot_Q3UIA4
   prot_pool → prot_Q3UIA4  (cytoplasm)
   Genes: Aldh1a3

1244. usage_prot_Q3UIM5
   prot_pool → prot_Q3UIM5  (cytoplasm)
   Genes: Cpt1b

1245. usage_prot_Q3UIU9
   prot_pool → prot_Q3UIU9  (cytoplasm)
   Genes: Hsd3b4

1246. usage_prot_Q3UJ95
   prot_pool → prot_Q3UJ95  (cytoplasm)
   Genes: Pip4k2b

1247. usage_prot_Q3UJL7
   prot_pool → prot_Q3UJL7  (cytoplasm)
   Genes: Srm

1248. usage_prot_Q3UJV6
   prot_pool → prot_Q3UJV6  (cytoplasm)
   Genes: Uqcr11

1249. usage_prot_Q3UJW9
   prot_pool → prot_Q3UJW9  (cytoplasm)
   Genes: Akr1a1

1250. usage_prot_Q3UKH3
   prot_pool → prot_Q3UKH3  (cytoplasm)
   Genes: Acaa2

1251. usage_prot_Q3UMM7
   prot_pool → prot_Q3UMM7  (cytoplasm)
   Genes: Adh7

1252. usage_prot_Q3UMR9
   prot_pool → prot_Q3UMR9  (cytoplasm)
   Genes: Slc5a3

1253. usage_prot_Q3UNJ7
   prot_pool → prot_Q3UNJ7  (cytoplasm)
   Genes: B3gnt3

1254. usage_prot_Q3UNS8
   prot_pool → prot_Q3UNS8  (cytoplasm)
   Genes: Aadat

1255. usage_prot_Q3UNU6
   prot_pool → prot_Q3UNU6  (cytoplasm)
   Genes: Hao2

1256. usage_prot_Q3UNX5
   prot_pool → prot_Q3UNX5  (cytoplasm)
   Genes: Acsm3

1257. usage_prot_Q3UPH6
   prot_pool → prot_Q3UPH6  (cytoplasm)
   Genes: Slc26a1

1258. usage_prot_Q3UQ25
   prot_pool → prot_Q3UQ25  (cytoplasm)
   Genes: Pde3b

1259. usage_prot_Q3UQ81
   prot_pool → prot_Q3UQ81  (cytoplasm)
   Genes: P4ha2

1260. usage_prot_Q3UQD4
   prot_pool → prot_Q3UQD4  (cytoplasm)
   Genes: Aqp2

1261. usage_prot_Q3UQM5
   prot_pool → prot_Q3UQM5  (cytoplasm)
   Genes: Rdh14

1262. usage_prot_Q3US15
   prot_pool → prot_Q3US15  (cytoplasm)
   Genes: Nsdhl

1263. usage_prot_Q3US35
   prot_pool → prot_Q3US35  (cytoplasm)
   Genes: Slc1a4

1264. usage_prot_Q3US57
   prot_pool → prot_Q3US57  (cytoplasm)
   Genes: Smpd3

1265. usage_prot_Q3USA0
   prot_pool → prot_Q3USA0  (cytoplasm)
   Genes: Slc22a5

1266. usage_prot_Q3USB7
   prot_pool → prot_Q3USB7  (cytoplasm)
   Genes: Plcl1

1267. usage_prot_Q3USF0
   prot_pool → prot_Q3USF0  (cytoplasm)
   Genes: B3gnt6

1268. usage_prot_Q3UTL4
   prot_pool → prot_Q3UTL4  (cytoplasm)
   Genes: Slc7a1

1269. usage_prot_Q3UTP5
   prot_pool → prot_Q3UTP5  (cytoplasm)
   Genes: Slc8a3

1270. usage_prot_Q3UU45
   prot_pool → prot_Q3UU45  (cytoplasm)
   Genes: Pfkfb3

1271. usage_prot_Q3UUK9
   prot_pool → prot_Q3UUK9  (cytoplasm)
   Genes: Pde8b

1272. usage_prot_Q3UUQ7
   prot_pool → prot_Q3UUQ7  (cytoplasm)
   Genes: Pgap1

1273. usage_prot_Q3UUT8
   prot_pool → prot_Q3UUT8  (cytoplasm)
   Genes: Pten

1274. usage_prot_Q3UUW7
   prot_pool → prot_Q3UUW7  (cytoplasm)
   Genes: Extl3

1275. usage_prot_Q3UW35
   prot_pool → prot_Q3UW35  (cytoplasm)
   Genes: B4galt4

1276. usage_prot_Q3UW87
   prot_pool → prot_Q3UW87  (cytoplasm)
   Genes: Cyp3a13

1277. usage_prot_Q3UWI3
   prot_pool → prot_Q3UWI3  (cytoplasm)
   Genes: Slc33a1

1278. usage_prot_Q3UWJ1
   prot_pool → prot_Q3UWJ1  (cytoplasm)
   Genes: Pank3

1279. usage_prot_Q3UWW4
   prot_pool → prot_Q3UWW4  (cytoplasm)
   Genes: Slc24a2

1280. usage_prot_Q3UWW7
   prot_pool → prot_Q3UWW7  (cytoplasm)
   Genes: Pik3c2a

1281. usage_prot_Q3UXZ9
   prot_pool → prot_Q3UXZ9  (cytoplasm)
   Genes: Rbp2

1282. usage_prot_Q3UY05
   prot_pool → prot_Q3UY05  (cytoplasm)
   Genes: Ndufs8

1283. usage_prot_Q3UYC1
   prot_pool → prot_Q3UYC1  (cytoplasm)
   Genes: Mvd

1284. usage_prot_Q3UYE0
   prot_pool → prot_Q3UYE0  (cytoplasm)
   Genes: Abcd2

1285. usage_prot_Q3UYK1
   prot_pool → prot_Q3UYK1  (cytoplasm)
   Genes: Kl

1286. usage_prot_Q3UZQ0
   prot_pool → prot_Q3UZQ0  (cytoplasm)
   Genes: Sptlc2

1287. usage_prot_Q3V050
   prot_pool → prot_Q3V050  (cytoplasm)
   Genes: Slc47a2

1288. usage_prot_Q3V0K6
   prot_pool → prot_Q3V0K6  (cytoplasm)
   Genes: Kmo

1289. usage_prot_Q3V132
   prot_pool → prot_Q3V132  (cytoplasm)
   Genes: Slc25a31

1290. usage_prot_Q3V1J3
   prot_pool → prot_Q3V1J3  (cytoplasm)
   Genes: Epx

1291. usage_prot_Q3V1Q3
   prot_pool → prot_Q3V1Q3  (cytoplasm)
   Genes: Adcy2

1292. usage_prot_Q3V218
   prot_pool → prot_Q3V218  (cytoplasm)
   Genes: Uck1

1293. usage_prot_Q3V2F4
   prot_pool → prot_Q3V2F4  (cytoplasm)
   Genes: St3gal4

1294. usage_prot_Q3V399
   prot_pool → prot_Q3V399  (cytoplasm)
   Genes: Mthfr

1295. usage_prot_Q3V3R1
   prot_pool → prot_Q3V3R1  (cytoplasm)
   Genes: Mthfd1l

1296. usage_prot_Q496S1
   prot_pool → prot_Q496S1  (cytoplasm)
   Genes: Adh4

1297. usage_prot_Q497P0
   prot_pool → prot_Q497P0  (cytoplasm)
   Genes: Galntl5

1298. usage_prot_Q499C7
   prot_pool → prot_Q499C7  (cytoplasm)
   Genes: Bche

1299. usage_prot_Q4FJK0
   prot_pool → prot_Q4FJK0  (cytoplasm)
   Genes: Decr1

1300. usage_prot_Q4FK74
   prot_pool → prot_Q4FK74  (cytoplasm)
   Genes: Atp5f1d

1301. usage_prot_Q4FK77
   prot_pool → prot_Q4FK77  (cytoplasm)
   Genes: Aqp9

1302. usage_prot_Q4FZG0
   prot_pool → prot_Q4FZG0  (cytoplasm)
   Genes: Hsd17b14

1303. usage_prot_Q4KWH5
   prot_pool → prot_Q4KWH5  (cytoplasm)
   Genes: Plch1

1304. usage_prot_Q4LDG0
   prot_pool → prot_Q4LDG0  (cytoplasm)
   Genes: Slc27a5

1305. usage_prot_Q4V9V3
   prot_pool → prot_Q4V9V3  (cytoplasm)
   Genes: Elovl1

1306. usage_prot_Q4VA32
   prot_pool → prot_Q4VA32  (cytoplasm)
   Genes: Acot13

1307. usage_prot_Q4VAE8
   prot_pool → prot_Q4VAE8  (cytoplasm)
   Genes: Ndufb4

1308. usage_prot_Q4VAI2
   prot_pool → prot_Q4VAI2  (cytoplasm)
   Genes: Acp1

1309. usage_prot_Q504N0
   prot_pool → prot_Q504N0  (cytoplasm)
   Genes: Cpa2

1310. usage_prot_Q505Q3
   prot_pool → prot_Q505Q3  (cytoplasm)
   Genes: Fuca2

1311. usage_prot_Q50L42
   prot_pool → prot_Q50L42  (cytoplasm)
   Genes: Pla2g4e

1312. usage_prot_Q542H7
   prot_pool → prot_Q542H7  (cytoplasm)
   Genes: Fabp4

1313. usage_prot_Q542Y0
   prot_pool → prot_Q542Y0  (cytoplasm)
   Genes: Nqo1

1314. usage_prot_Q543E2
   prot_pool → prot_Q543E2  (cytoplasm)
   Genes: Slc25a15

1315. usage_prot_Q544C3
   prot_pool → prot_Q544C3  (cytoplasm)
   Genes: Stard3

1316. usage_prot_Q544S6
   prot_pool → prot_Q544S6  (cytoplasm)
   Genes: Cyp39a1

1317. usage_prot_Q545N8
   prot_pool → prot_Q545N8  (cytoplasm)
   Genes: Pmm2

1318. usage_prot_Q545S0
   prot_pool → prot_Q545S0  (cytoplasm)
   Genes: Tst

1319. usage_prot_Q569Z0
   prot_pool → prot_Q569Z0  (cytoplasm)
   Genes: Rpl14

1320. usage_prot_Q571E4
   prot_pool → prot_Q571E4  (cytoplasm)
   Genes: Galns

1321. usage_prot_Q5BKQ4
   prot_pool → prot_Q5BKQ4  (cytoplasm)
   Genes: Pnliprp1

1322. usage_prot_Q5DTF9
   prot_pool → prot_Q5DTF9  (cytoplasm)
   Genes: B3gat1

1323. usage_prot_Q5DTK1
   prot_pool → prot_Q5DTK1  (cytoplasm)
   Genes: Chsy3

1324. usage_prot_Q5DX24
   prot_pool → prot_Q5DX24  (cytoplasm)
   Genes: Aqp7

1325. usage_prot_Q5EBH4
   prot_pool → prot_Q5EBH4  (cytoplasm)
   Genes: Dmgdh

1326. usage_prot_Q5EBJ0
   prot_pool → prot_Q5EBJ0  (cytoplasm)
   Genes: Fabp3

1327. usage_prot_Q5F1Z8
   prot_pool → prot_Q5F1Z8  (cytoplasm)
   Genes: Gm2a

1328. usage_prot_Q5F204
   prot_pool → prot_Q5F204  (cytoplasm)
   Genes: Mdh1b

1329. usage_prot_Q5F2L2
   prot_pool → prot_Q5F2L2  (cytoplasm)
   Genes: Pofut3

1330. usage_prot_Q5FW69
   prot_pool → prot_Q5FW69  (cytoplasm)
   Genes: Rdh16f2

1331. usage_prot_Q5FWX9
   prot_pool → prot_Q5FWX9  (cytoplasm)
   Genes: Slc13a4

1332. usage_prot_Q5GFD5
   prot_pool → prot_Q5GFD5  (cytoplasm)
   Genes: Hs3st6

1333. usage_prot_Q5GIG6
   prot_pool → prot_Q5GIG6  (cytoplasm)
   Genes: Tnni3k

1334. usage_prot_Q5I0T9
   prot_pool → prot_Q5I0T9  (cytoplasm)
   Genes: Gnmt

1335. usage_prot_Q5JCT0
   prot_pool → prot_Q5JCT0  (cytoplasm)
   Genes: Gcnt3

1336. usage_prot_Q5M9N4
   prot_pool → prot_Q5M9N4  (cytoplasm)
   Genes: Pigh

1337. usage_prot_Q5MCM0
   prot_pool → prot_Q5MCM0  (cytoplasm)
   Genes: mt-Nd4l

1338. usage_prot_Q5NC80
   prot_pool → prot_Q5NC80  (cytoplasm)
   Genes: Nme1

1339. usage_prot_Q5NCI4
   prot_pool → prot_Q5NCI4  (cytoplasm)
   Genes: Pgam2

1340. usage_prot_Q5NCJ9
   prot_pool → prot_Q5NCJ9  (cytoplasm)
   Genes: Uqcr10

1341. usage_prot_Q5NCM1
   prot_pool → prot_Q5NCM1  (cytoplasm)
   Genes: Slc17a4

1342. usage_prot_Q5NCY3
   prot_pool → prot_Q5NCY3  (cytoplasm)
   Genes: Cyb5d1

1343. usage_prot_Q5ND23
   prot_pool → prot_Q5ND23  (cytoplasm)
   Genes: Slc43a2

1344. usage_prot_Q5SDA5
   prot_pool → prot_Q5SDA5  (cytoplasm)
   Genes: Gucy2f

1345. usage_prot_Q5SUC8
   prot_pool → prot_Q5SUC8  (cytoplasm)
   Genes: Upp1

1346. usage_prot_Q5SWZ9
   prot_pool → prot_Q5SWZ9  (cytoplasm)
   Genes: Pld6

1347. usage_prot_Q5SX19
   prot_pool → prot_Q5SX19  (cytoplasm)
   Genes: Pigl

1348. usage_prot_Q5SX53
   prot_pool → prot_Q5SX53  (cytoplasm)
   Genes: Slc25a11

1349. usage_prot_Q5SZA1
   prot_pool → prot_Q5SZA1  (cytoplasm)
   Genes: Slc17a2

1350. usage_prot_Q5U5V2
   prot_pool → prot_Q5U5V2  (cytoplasm)
   Genes: Hykk

1351. usage_prot_Q5UBE7
   prot_pool → prot_Q5UBE7  (cytoplasm)
   Genes: Slc6a4

1352. usage_prot_Q60597
   prot_pool → prot_Q60597  (cytoplasm)
   Genes: Ogdh

1353. usage_prot_Q60738
   prot_pool → prot_Q60738  (cytoplasm)
   Genes: Slc30a1

1354. usage_prot_Q60I30
   prot_pool → prot_Q60I30  (cytoplasm)
   Genes: Itpa

1355. usage_prot_Q61150
   prot_pool → prot_Q61150  (cytoplasm)
   Genes: Gucy2c

1356. usage_prot_Q61171
   prot_pool → prot_Q61171  (cytoplasm)
   Genes: Prdx2

1357. usage_prot_Q61176
   prot_pool → prot_Q61176  (cytoplasm)
   Genes: Arg1

1358. usage_prot_Q61327
   prot_pool → prot_Q61327  (cytoplasm)
   Genes: Slc6a3

1359. usage_prot_Q61420
   prot_pool → prot_Q61420  (cytoplasm)
   Genes: Slc35a1

1360. usage_prot_Q61425
   prot_pool → prot_Q61425  (cytoplasm)
   Genes: Hadh

1361. usage_prot_Q61469
   prot_pool → prot_Q61469  (cytoplasm)
   Genes: Plpp1

1362. usage_prot_Q61481
   prot_pool → prot_Q61481  (cytoplasm)
   Genes: Pde1a

1363. usage_prot_Q61503
   prot_pool → prot_Q61503  (cytoplasm)
   Genes: Nt5e

1364. usage_prot_Q61607
   prot_pool → prot_Q61607  (cytoplasm)
   Genes: Slc2a3

1365. usage_prot_Q61609
   prot_pool → prot_Q61609  (cytoplasm)
   Genes: Slc20a1

1366. usage_prot_Q61694
   prot_pool → prot_Q61694  (cytoplasm)
   Genes: Hsd3b5

1367. usage_prot_Q61829
   prot_pool → prot_Q61829  (cytoplasm)
   Genes: Me1

1368. usage_prot_Q61907
   prot_pool → prot_Q61907  (cytoplasm)
   Genes: Pemt

1369. usage_prot_Q61983
   prot_pool → prot_Q61983  (cytoplasm)
   Genes: Slc17a1

1370. usage_prot_Q62148
   prot_pool → prot_Q62148  (cytoplasm)
   Genes: Aldh1a2

1371. usage_prot_Q62371
   prot_pool → prot_Q62371  (cytoplasm)
   Genes: Tkt

1372. usage_prot_Q63880
   prot_pool → prot_Q63880  (cytoplasm)
   Genes: Ces3a

1373. usage_prot_Q63886
   prot_pool → prot_Q63886  (cytoplasm)
   Genes: Ugt1a1

1374. usage_prot_Q64143
   prot_pool → prot_Q64143  (cytoplasm)
   Genes: Pik3r3

1375. usage_prot_Q64237
   prot_pool → prot_Q64237  (cytoplasm)
   Genes: Dbh

1376. usage_prot_Q64285
   prot_pool → prot_Q64285  (cytoplasm)
   Genes: Cel

1377. usage_prot_Q64338
   prot_pool → prot_Q64338  (cytoplasm)
   Genes: Pde1c

1378. usage_prot_Q64442
   prot_pool → prot_Q64442  (cytoplasm)
   Genes: Sord

1379. usage_prot_Q64458
   prot_pool → prot_Q64458  (cytoplasm)
   Genes: Cyp2c29

1380. usage_prot_Q64516
   prot_pool → prot_Q64516  (cytoplasm)
   Genes: Gk

1381. usage_prot_Q64676
   prot_pool → prot_Q64676  (cytoplasm)
   Genes: Ugt8a

1382. usage_prot_Q66JT7
   prot_pool → prot_Q66JT7  (cytoplasm)
   Genes: Coq2

1383. usage_prot_Q66L40
   prot_pool → prot_Q66L40  (cytoplasm)
   Genes: Slc18a2

1384. usage_prot_Q673U1
   prot_pool → prot_Q673U1  (cytoplasm)
   Genes: Hs3st2

1385. usage_prot_Q67BT3
   prot_pool → prot_Q67BT3  (cytoplasm)
   Genes: Slc13a5

1386. usage_prot_Q68EG4
   prot_pool → prot_Q68EG4  (cytoplasm)
   Genes: Slc4a3

1387. usage_prot_Q6A152
   prot_pool → prot_Q6A152  (cytoplasm)
   Genes: Cyp4x1

1388. usage_prot_Q6A4L0
   prot_pool → prot_Q6A4L0  (cytoplasm)
   Genes: Slc22a13

1389. usage_prot_Q6AW46
   prot_pool → prot_Q6AW46  (cytoplasm)
   Genes: Ces5a

1390. usage_prot_Q6AXH0
   prot_pool → prot_Q6AXH0  (cytoplasm)
   Genes: Pla2g3

1391. usage_prot_Q6GRA7
   prot_pool → prot_Q6GRA7  (cytoplasm)
   Genes: Dtymk

1392. usage_prot_Q6GTI0
   prot_pool → prot_Q6GTI0  (cytoplasm)
   Genes: St6galnac5

1393. usage_prot_Q6GTW1
   prot_pool → prot_Q6GTW1  (cytoplasm)
   Genes: Pla2g5

1394. usage_prot_Q6LE83
   prot_pool → prot_Q6LE83  (cytoplasm)
   Genes: Gck

1395. usage_prot_Q6NSQ9
   prot_pool → prot_Q6NSQ9  (cytoplasm)
   Genes: G6pc3

1396. usage_prot_Q6NVF0
   prot_pool → prot_Q6NVF0  (cytoplasm)
   Genes: Ocrl

1397. usage_prot_Q6NWV5
   prot_pool → prot_Q6NWV5  (cytoplasm)
   Genes: Pgam1

1398. usage_prot_Q6P1Z8
   prot_pool → prot_Q6P1Z8  (cytoplasm)
   Genes: Slc1a1

1399. usage_prot_Q6P2K2
   prot_pool → prot_Q6P2K2  (cytoplasm)
   Genes: Acot2

1400. usage_prot_Q6P3A8
   prot_pool → prot_Q6P3A8  (cytoplasm)
   Genes: Bckdhb

1401. usage_prot_Q6P6H9
   prot_pool → prot_Q6P6H9  (cytoplasm)
   Genes: Pde6b

1402. usage_prot_Q6P6P5
   prot_pool → prot_Q6P6P5  (cytoplasm)
   Genes: Slc12a6

1403. usage_prot_Q6P8J7
   prot_pool → prot_Q6P8J7  (cytoplasm)
   Genes: Ckmt2

1404. usage_prot_Q6P8V7
   prot_pool → prot_Q6P8V7  (cytoplasm)
   Genes: Plpbp

1405. usage_prot_Q6P9Q7
   prot_pool → prot_Q6P9Q7  (cytoplasm)
   Genes: Aldh4a1

1406. usage_prot_Q6PB48
   prot_pool → prot_Q6PB48  (cytoplasm)
   Genes: Pi4kb

1407. usage_prot_Q6PD10
   prot_pool → prot_Q6PD10  (cytoplasm)
   Genes: Ip6k1

1408. usage_prot_Q6PD20
   prot_pool → prot_Q6PD20  (cytoplasm)
   Genes: Mccc2

1409. usage_prot_Q6PEE3
   prot_pool → prot_Q6PEE3  (cytoplasm)
   Genes: Rrm2b

1410. usage_prot_Q6PEM8
   prot_pool → prot_Q6PEM8  (cytoplasm)
   Genes: Slc46a1

1411. usage_prot_Q6PER8
   prot_pool → prot_Q6PER8  (cytoplasm)
   Genes: Myo5b

1412. usage_prot_Q6PEU9
   prot_pool → prot_Q6PEU9  (cytoplasm)
   Genes: Gpat4

1413. usage_prot_Q6PF96
   prot_pool → prot_Q6PF96  (cytoplasm)
   Genes: Etfdh

1414. usage_prot_Q6PGE7
   prot_pool → prot_Q6PGE7  (cytoplasm)
   Genes: Slc6a7

1415. usage_prot_Q6Q783
   prot_pool → prot_Q6Q783  (cytoplasm)
   Genes: Kmt5c

1416. usage_prot_Q6U7H8
   prot_pool → prot_Q6U7H8  (cytoplasm)
   Genes: Pip5kl1

1417. usage_prot_Q6W3E0
   prot_pool → prot_Q6W3E0  (cytoplasm)
   Genes: Scarf2

1418. usage_prot_Q6XK23
   prot_pool → prot_Q6XK23  (cytoplasm)
   Genes: Mgam

1419. usage_prot_Q6XL46
   prot_pool → prot_Q6XL46  (cytoplasm)
   Genes: Ugt1a9

1420. usage_prot_Q6ZQ11
   prot_pool → prot_Q6ZQ11  (cytoplasm)
   Genes: Chsy1

1421. usage_prot_Q6ZWQ7
   prot_pool → prot_Q6ZWQ7  (cytoplasm)
   Genes: Spcs3

1422. usage_prot_Q761V0
   prot_pool → prot_Q761V0  (cytoplasm)
   Genes: Slc6a5

1423. usage_prot_Q762C4
   prot_pool → prot_Q762C4  (cytoplasm)
   Genes: Ganc

1424. usage_prot_Q762D5
   prot_pool → prot_Q762D5  (cytoplasm)
   Genes: Slc35d2

1425. usage_prot_Q765H6
   prot_pool → prot_Q765H6  (cytoplasm)
   Genes: Mgat5b

1426. usage_prot_Q76LB8
   prot_pool → prot_Q76LB8  (cytoplasm)
   Genes: Rdh9

1427. usage_prot_Q76M72
   prot_pool → prot_Q76M72  (cytoplasm)
   Genes: Slc22a27

1428. usage_prot_Q792D1
   prot_pool → prot_Q792D1  (cytoplasm)
   Genes: Lcat

1429. usage_prot_Q7TMW5
   prot_pool → prot_Q7TMW5  (cytoplasm)
   Genes: Hdc

1430. usage_prot_Q7TNC9
   prot_pool → prot_Q7TNC9  (cytoplasm)
   Genes: Inpp5a

1431. usage_prot_Q7TND9
   prot_pool → prot_Q7TND9  (cytoplasm)
   Genes: Dbt

1432. usage_prot_Q7TNG8
   prot_pool → prot_Q7TNG8  (cytoplasm)
   Genes: Ldhd

1433. usage_prot_Q7TPN3
   prot_pool → prot_Q7TPN3  (cytoplasm)
   Genes: Pigv

1434. usage_prot_Q7TPW4
   prot_pool → prot_Q7TPW4  (cytoplasm)
   Genes: Alppl2

1435. usage_prot_Q7TPW6
   prot_pool → prot_Q7TPW6  (cytoplasm)
   Genes: Slc25a20

1436. usage_prot_Q7TPZ8
   prot_pool → prot_Q7TPZ8  (cytoplasm)
   Genes: Cpa1

1437. usage_prot_Q7TQ54
   prot_pool → prot_Q7TQ54  (cytoplasm)
   Genes: Lipe

1438. usage_prot_Q7TQA3
   prot_pool → prot_Q7TQA3  (cytoplasm)
   Genes: Sdr16c5

1439. usage_prot_Q7TQH6
   prot_pool → prot_Q7TQH6  (cytoplasm)
   Genes: Slc1a7

1440. usage_prot_Q7TS72
   prot_pool → prot_Q7TS72  (cytoplasm)
   Genes: Itpkc

1441. usage_prot_Q80SU6
   prot_pool → prot_Q80SU6  (cytoplasm)
   Genes: Slc34a3

1442. usage_prot_Q80TA1
   prot_pool → prot_Q80TA1  (cytoplasm)
   Genes: Selenoi

1443. usage_prot_Q80U24
   prot_pool → prot_Q80U24  (cytoplasm)
   Genes: Mtmr3

1444. usage_prot_Q80U60
   prot_pool → prot_Q80U60  (cytoplasm)
   Genes: Pxdn

1445. usage_prot_Q80UG1
   prot_pool → prot_Q80UG1  (cytoplasm)
   Genes: Fads6

1446. usage_prot_Q80UJ9
   prot_pool → prot_Q80UJ9  (cytoplasm)
   Genes: Setmar

1447. usage_prot_Q80UL3
   prot_pool → prot_Q80UL3  (cytoplasm)
   Genes: Galk1

1448. usage_prot_Q80UP8
   prot_pool → prot_Q80UP8  (cytoplasm)
   Genes: Slc20a2

1449. usage_prot_Q80US6
   prot_pool → prot_Q80US6  (cytoplasm)
   Genes: Dck

1450. usage_prot_Q80UW0
   prot_pool → prot_Q80UW0  (cytoplasm)
   Genes: Hs6st2

1451. usage_prot_Q80V72
   prot_pool → prot_Q80V72  (cytoplasm)
   Genes: Ip6k2

1452. usage_prot_Q80VA0
   prot_pool → prot_Q80VA0  (cytoplasm)
   Genes: Galnt7

1453. usage_prot_Q80W40
   prot_pool → prot_Q80W40  (cytoplasm)
   Genes: Acsm4

1454. usage_prot_Q80W94
   prot_pool → prot_Q80W94  (cytoplasm)
   Genes: Mogat2

1455. usage_prot_Q80WK2
   prot_pool → prot_Q80WK2  (cytoplasm)
   Genes: Slc51b

1456. usage_prot_Q80WR8
   prot_pool → prot_Q80WR8  (cytoplasm)
   Genes: Entpd4b

1457. usage_prot_Q80WV3
   prot_pool → prot_Q80WV3  (cytoplasm)
   Genes: Chst2

1458. usage_prot_Q80X89
   prot_pool → prot_Q80X89  (cytoplasm)
   Genes: Ugt2a1

1459. usage_prot_Q80XJ6
   prot_pool → prot_Q80XJ6  (cytoplasm)
   Genes: Slc25a19

1460. usage_prot_Q80XU6
   prot_pool → prot_Q80XU6  (cytoplasm)
   Genes: Ogt

1461. usage_prot_Q80Y60
   prot_pool → prot_Q80Y60  (cytoplasm)
   Genes: Dgkd

1462. usage_prot_Q80ZD3
   prot_pool → prot_Q80ZD3  (cytoplasm)
   Genes: Slc26a11

1463. usage_prot_Q80ZW1
   prot_pool → prot_Q80ZW1  (cytoplasm)
   Genes: Pld2

1464. usage_prot_Q810K3
   prot_pool → prot_Q810K3  (cytoplasm)
   Genes: Sgpp2

1465. usage_prot_Q810M3
   prot_pool → prot_Q810M3  (cytoplasm)
   Genes: Alox5

1466. usage_prot_Q810T7
   prot_pool → prot_Q810T7  (cytoplasm)
   Genes: Slc22a30

1467. usage_prot_Q811Q9
   prot_pool → prot_Q811Q9  (cytoplasm)
   Genes: Pcyt1b

1468. usage_prot_Q8BFW6
   prot_pool → prot_Q8BFW6  (cytoplasm)
   Genes: Entpd3

1469. usage_prot_Q8BFZ6
   prot_pool → prot_Q8BFZ6  (cytoplasm)
   Genes: Idi2

1470. usage_prot_Q8BG07
   prot_pool → prot_Q8BG07  (cytoplasm)
   Genes: Pld4

1471. usage_prot_Q8BG15
   prot_pool → prot_Q8BG15  (cytoplasm)
   Genes: Ctdspl2

1472. usage_prot_Q8BG54
   prot_pool → prot_Q8BG54  (cytoplasm)
   Genes: Sptlc3

1473. usage_prot_Q8BGB7
   prot_pool → prot_Q8BGB7  (cytoplasm)
   Genes: Enoph1

1474. usage_prot_Q8BGT5
   prot_pool → prot_Q8BGT5  (cytoplasm)
   Genes: Gpt2

1475. usage_prot_Q8BGY6
   prot_pool → prot_Q8BGY6  (cytoplasm)
   Genes: B3gnt5

1476. usage_prot_Q8BH59
   prot_pool → prot_Q8BH59  (cytoplasm)
   Genes: Slc25a12

1477. usage_prot_Q8BH95
   prot_pool → prot_Q8BH95  (cytoplasm)
   Genes: Echs1

1478. usage_prot_Q8BH98
   prot_pool → prot_Q8BH98  (cytoplasm)
   Genes: Mboat1

1479. usage_prot_Q8BHK3
   prot_pool → prot_Q8BHK3  (cytoplasm)
   Genes: Slc36a2

1480. usage_prot_Q8BHT6
   prot_pool → prot_Q8BHT6  (cytoplasm)
   Genes: B3glct

1481. usage_prot_Q8BIG7
   prot_pool → prot_Q8BIG7  (cytoplasm)
   Genes: Comtd1

1482. usage_prot_Q8BIU4
   prot_pool → prot_Q8BIU4  (cytoplasm)
   Genes: Abcc8

1483. usage_prot_Q8BJ62
   prot_pool → prot_Q8BJ62  (cytoplasm)
   Genes: Pde5a

1484. usage_prot_Q8BJ64
   prot_pool → prot_Q8BJ64  (cytoplasm)
   Genes: Chdh

1485. usage_prot_Q8BJQ7
   prot_pool → prot_Q8BJQ7  (cytoplasm)
   Genes: Gldc

1486. usage_prot_Q8BJQ9
   prot_pool → prot_Q8BJQ9  (cytoplasm)
   Genes: Csgalnact1

1487. usage_prot_Q8BJT5
   prot_pool → prot_Q8BJT5  (cytoplasm)
   Genes: Acadm

1488. usage_prot_Q8BK42
   prot_pool → prot_Q8BK42  (cytoplasm)
   Genes: Dgkq

1489. usage_prot_Q8BKN6
   prot_pool → prot_Q8BKN6  (cytoplasm)
   Genes: Hs3st3a1

1490. usage_prot_Q8BKW3
   prot_pool → prot_Q8BKW3  (cytoplasm)
   Genes: Slc18a1

1491. usage_prot_Q8BKY7
   prot_pool → prot_Q8BKY7  (cytoplasm)
   Genes: Dgkb

1492. usage_prot_Q8BL03
   prot_pool → prot_Q8BL03  (cytoplasm)
   Genes: Slc25a29

1493. usage_prot_Q8BLG5
   prot_pool → prot_Q8BLG5  (cytoplasm)
   Genes: Poglut1

1494. usage_prot_Q8BLV3
   prot_pool → prot_Q8BLV3  (cytoplasm)
   Genes: Slc9a7

1495. usage_prot_Q8BMC1
   prot_pool → prot_Q8BMC1  (cytoplasm)
   Genes: Atp6v1g3

1496. usage_prot_Q8BMF4
   prot_pool → prot_Q8BMF4  (cytoplasm)
   Genes: Dlat

1497. usage_prot_Q8BMS1
   prot_pool → prot_Q8BMS1  (cytoplasm)
   Genes: Hadha

1498. usage_prot_Q8BMX0
   prot_pool → prot_Q8BMX0  (cytoplasm)
   Genes: Galk2

1499. usage_prot_Q8BN82
   prot_pool → prot_Q8BN82  (cytoplasm)
   Genes: Slc17a5

1500. usage_prot_Q8BP40
   prot_pool → prot_Q8BP40  (cytoplasm)
   Genes: Acp6

1501. usage_prot_Q8BPY1
   prot_pool → prot_Q8BPY1  (cytoplasm)
   Genes: Abca1

1502. usage_prot_Q8BQV8
   prot_pool → prot_Q8BQV8  (cytoplasm)
   Genes: Sult4a1

1503. usage_prot_Q8BRY0
   prot_pool → prot_Q8BRY0  (cytoplasm)
   Genes: Cyp1b1

1504. usage_prot_Q8BSL4
   prot_pool → prot_Q8BSL4  (cytoplasm)
   Genes: Hs3st5

1505. usage_prot_Q8BSM7
   prot_pool → prot_Q8BSM7  (cytoplasm)
   Genes: Slc43a1

1506. usage_prot_Q8BSX3
   prot_pool → prot_Q8BSX3  (cytoplasm)
   Genes: Pck1

1507. usage_prot_Q8BTM5
   prot_pool → prot_Q8BTM5  (cytoplasm)
   Genes: Slc2a1

1508. usage_prot_Q8BTP0
   prot_pool → prot_Q8BTP0  (cytoplasm)
   Genes: Pigz

1509. usage_prot_Q8BTV1
   prot_pool → prot_Q8BTV1  (cytoplasm)
   Genes: Tusc3

1510. usage_prot_Q8BTY0
   prot_pool → prot_Q8BTY0  (cytoplasm)
   Genes: Acad9

1511. usage_prot_Q8BTZ7
   prot_pool → prot_Q8BTZ7  (cytoplasm)
   Genes: Gmppb

1512. usage_prot_Q8BU91
   prot_pool → prot_Q8BU91  (cytoplasm)
   Genes: Slc26a9

1513. usage_prot_Q8BUE1
   prot_pool → prot_Q8BUE1  (cytoplasm)
   Genes: Slc9a4

1514. usage_prot_Q8BUJ1
   prot_pool → prot_Q8BUJ1  (cytoplasm)
   Genes: Ext2

1515. usage_prot_Q8BUS7
   prot_pool → prot_Q8BUS7  (cytoplasm)
   Genes: Fggy

1516. usage_prot_Q8BV64
   prot_pool → prot_Q8BV64  (cytoplasm)
   Genes: Duox2

1517. usage_prot_Q8BVE8
   prot_pool → prot_Q8BVE8  (cytoplasm)
   Genes: Nsd2

1518. usage_prot_Q8BVP2
   prot_pool → prot_Q8BVP2  (cytoplasm)
   Genes: Ldhal6b

1519. usage_prot_Q8BW32
   prot_pool → prot_Q8BW32  (cytoplasm)
   Genes: Dpyd

1520. usage_prot_Q8BWD2
   prot_pool → prot_Q8BWD2  (cytoplasm)
   Genes: Ip6k3

1521. usage_prot_Q8BWE8
   prot_pool → prot_Q8BWE8  (cytoplasm)
   Genes: Slc22a28

1522. usage_prot_Q8BWP8
   prot_pool → prot_Q8BWP8  (cytoplasm)
   Genes: B4gat1

1523. usage_prot_Q8BWQ1
   prot_pool → prot_Q8BWQ1  (cytoplasm)
   Genes: Ugt2a3

1524. usage_prot_Q8BWZ6
   prot_pool → prot_Q8BWZ6  (cytoplasm)
   Genes: Ireb2

1525. usage_prot_Q8BX50
   prot_pool → prot_Q8BX50  (cytoplasm)
   Genes: Pfkfb4

1526. usage_prot_Q8BXB3
   prot_pool → prot_Q8BXB3  (cytoplasm)
   Genes: Slc8a1

1527. usage_prot_Q8BY76
   prot_pool → prot_Q8BY76  (cytoplasm)
   Genes: Ptprq

1528. usage_prot_Q8BYD4
   prot_pool → prot_Q8BYD4  (cytoplasm)
   Genes: Slc35c1

1529. usage_prot_Q8BYF6
   prot_pool → prot_Q8BYF6  (cytoplasm)
   Genes: Slc5a8

1530. usage_prot_Q8BYV9
   prot_pool → prot_Q8BYV9  (cytoplasm)
   Genes: Slc7a11

1531. usage_prot_Q8BZU3
   prot_pool → prot_Q8BZU3  (cytoplasm)
   Genes: Slco2b1

1532. usage_prot_Q8C0M9
   prot_pool → prot_Q8C0M9  (cytoplasm)
   Genes: Asrgl1

1533. usage_prot_Q8C140
   prot_pool → prot_Q8C140  (cytoplasm)
   Genes: Slc25a13

1534. usage_prot_Q8C141
   prot_pool → prot_Q8C141  (cytoplasm)
   Genes: Acss2

1535. usage_prot_Q8C196
   prot_pool → prot_Q8C196  (cytoplasm)
   Genes: Cps1

1536. usage_prot_Q8C1F4
   prot_pool → prot_Q8C1F4  (cytoplasm)
   Genes: Csgalnact2

1537. usage_prot_Q8C1V0
   prot_pool → prot_Q8C1V0  (cytoplasm)
   Genes: Pik3c2g

1538. usage_prot_Q8C2R7
   prot_pool → prot_Q8C2R7  (cytoplasm)
   Genes: Pigm

1539. usage_prot_Q8C398
   prot_pool → prot_Q8C398  (cytoplasm)
   Genes: Pigw

1540. usage_prot_Q8C489
   prot_pool → prot_Q8C489  (cytoplasm)
   Genes: Mtmr1

1541. usage_prot_Q8C5Q7
   prot_pool → prot_Q8C5Q7  (cytoplasm)
   Genes: Pik3cg

1542. usage_prot_Q8C605
   prot_pool → prot_Q8C605  (cytoplasm)
   Genes: Pfkp

1543. usage_prot_Q8C7U7
   prot_pool → prot_Q8C7U7  (cytoplasm)
   Genes: Galnt6

1544. usage_prot_Q8C909
   prot_pool → prot_Q8C909  (cytoplasm)
   Genes: Adss2

1545. usage_prot_Q8C9B9
   prot_pool → prot_Q8C9B9  (cytoplasm)
   Genes: Dio1

1546. usage_prot_Q8C9C2
   prot_pool → prot_Q8C9C2  (cytoplasm)
   Genes: Minpp1

1547. usage_prot_Q8C9G0
   prot_pool → prot_Q8C9G0  (cytoplasm)
   Genes: Pde6a

1548. usage_prot_Q8CAA7
   prot_pool → prot_Q8CAA7  (cytoplasm)
   Genes: Pgm2l1

1549. usage_prot_Q8CAY6
   prot_pool → prot_Q8CAY6  (cytoplasm)
   Genes: Acat2

1550. usage_prot_Q8CE08
   prot_pool → prot_Q8CE08  (cytoplasm)
   Genes: Acp3

1551. usage_prot_Q8CEE7
   prot_pool → prot_Q8CEE7  (cytoplasm)
   Genes: Rdh13

1552. usage_prot_Q8CFE6
   prot_pool → prot_Q8CFE6  (cytoplasm)
   Genes: Slc38a2

1553. usage_prot_Q8CFT2
   prot_pool → prot_Q8CFT2  (cytoplasm)
   Genes: Setd1b

1554. usage_prot_Q8CFV9
   prot_pool → prot_Q8CFV9  (cytoplasm)
   Genes: Rfk

1555. usage_prot_Q8CG76
   prot_pool → prot_Q8CG76  (cytoplasm)
   Genes: Akr7a5

1556. usage_prot_Q8CGD9
   prot_pool → prot_Q8CGD9  (cytoplasm)
   Genes: Atp1a3

1557. usage_prot_Q8CGV2
   prot_pool → prot_Q8CGV2  (cytoplasm)
   Genes: Tph2

1558. usage_prot_Q8CGV4
   prot_pool → prot_Q8CGV4  (cytoplasm)
   Genes: Rdh1

1559. usage_prot_Q8CH36
   prot_pool → prot_Q8CH36  (cytoplasm)
   Genes: Slc36a4

1560. usage_prot_Q8CIA5
   prot_pool → prot_Q8CIA5  (cytoplasm)
   Genes: Slc35b4

1561. usage_prot_Q8CIF2
   prot_pool → prot_Q8CIF2  (cytoplasm)
   Genes: Aldh1l1

1562. usage_prot_Q8CIH5
   prot_pool → prot_Q8CIH5  (cytoplasm)
   Genes: Plcg2

1563. usage_prot_Q8CIX8
   prot_pool → prot_Q8CIX8  (cytoplasm)
   Genes: Lgsn

1564. usage_prot_Q8CJ23
   prot_pool → prot_Q8CJ23  (cytoplasm)
   Genes: Slc25a14

1565. usage_prot_Q8JZL3
   prot_pool → prot_Q8JZL3  (cytoplasm)
   Genes: Thtpa

1566. usage_prot_Q8JZR6
   prot_pool → prot_Q8JZR6  (cytoplasm)
   Genes: Slc4a8

1567. usage_prot_Q8JZR7
   prot_pool → prot_Q8JZR7  (cytoplasm)
   Genes: Slc17a7

1568. usage_prot_Q8JZS7
   prot_pool → prot_Q8JZS7  (cytoplasm)
   Genes: Hmgcll1

1569. usage_prot_Q8JZX7
   prot_pool → prot_Q8JZX7  (cytoplasm)
   Genes: Sult1e1

1570. usage_prot_Q8JZZ1
   prot_pool → prot_Q8JZZ1  (cytoplasm)
   Genes: Gulo

1571. usage_prot_Q8K009
   prot_pool → prot_Q8K009  (cytoplasm)
   Genes: Aldh1l2

1572. usage_prot_Q8K023
   prot_pool → prot_Q8K023  (cytoplasm)
   Genes: Akr1c18

1573. usage_prot_Q8K078
   prot_pool → prot_Q8K078  (cytoplasm)
   Genes: Slco4a1

1574. usage_prot_Q8K0C4
   prot_pool → prot_Q8K0C4  (cytoplasm)
   Genes: Cyp51

1575. usage_prot_Q8K0H1
   prot_pool → prot_Q8K0H1  (cytoplasm)
   Genes: Slc47a1

1576. usage_prot_Q8K169
   prot_pool → prot_Q8K169  (cytoplasm)
   Genes: Ugt2b5

1577. usage_prot_Q8K183
   prot_pool → prot_Q8K183  (cytoplasm)
   Genes: Pdxk

1578. usage_prot_Q8K274
   prot_pool → prot_Q8K274  (cytoplasm)
   Genes: Fn3krp

1579. usage_prot_Q8K2C9
   prot_pool → prot_Q8K2C9  (cytoplasm)
   Genes: Hacd3

1580. usage_prot_Q8K2J0
   prot_pool → prot_Q8K2J0  (cytoplasm)
   Genes: Plcd3

1581. usage_prot_Q8K2P7
   prot_pool → prot_Q8K2P7  (cytoplasm)
   Genes: Slc38a1

1582. usage_prot_Q8K358
   prot_pool → prot_Q8K358  (cytoplasm)
   Genes: Pigu

1583. usage_prot_Q8K395
   prot_pool → prot_Q8K395  (cytoplasm)
   Genes: Thnsl1

1584. usage_prot_Q8K3F7
   prot_pool → prot_Q8K3F7  (cytoplasm)
   Genes: Tdh

1585. usage_prot_Q8K3J7
   prot_pool → prot_Q8K3J7  (cytoplasm)
   Genes: Aacs

1586. usage_prot_Q8K3P0
   prot_pool → prot_Q8K3P0  (cytoplasm)
   Genes: Sdr9c7

1587. usage_prot_Q8K3R3
   prot_pool → prot_Q8K3R3  (cytoplasm)
   Genes: Plcd4

1588. usage_prot_Q8K440
   prot_pool → prot_Q8K440  (cytoplasm)
   Genes: Abca8b

1589. usage_prot_Q8K4D3
   prot_pool → prot_Q8K4D3  (cytoplasm)
   Genes: Slc36a1

1590. usage_prot_Q8K4D7
   prot_pool → prot_Q8K4D7  (cytoplasm)
   Genes: Plcz1

1591. usage_prot_Q8K4S1
   prot_pool → prot_Q8K4S1  (cytoplasm)
   Genes: Plce1

1592. usage_prot_Q8K4X7
   prot_pool → prot_Q8K4X7  (cytoplasm)
   Genes: Agpat4

1593. usage_prot_Q8K596
   prot_pool → prot_Q8K596  (cytoplasm)
   Genes: Slc8a2